76123.5 (emmamglass/ProbioticsAndWomensHealth): Streptomycin biosynthesis
Organism: Hoylesella enoeca
5 reactions and 11 genes.
The model file names no subsystems; reactions are grouped by the subsystem or pathway that their identifiers have in BiGG, VMH, KEGG or MetaCyc, so a group may be only a fragment of its pathway.
The model names genes by KEGG entries, such as halr:EFA46_009355. These are probably homologs, not this organism's own genes.

reaction | equation | compartment | EC | gene rule | PMID
rxn33715_c: Dttp:Alpha-D-Glucose-1-Phosphate Thymidylyltransferase | Glucose-1-phosphate + TTP <=> dTDPglucose + PPi | cytosol | 2.7.7.24 | halr:EFA46_009355 or xyl:ET495_09035 or peo:AS203_05960 | -
rxn33182_c: Dtdp-Glucose 4,6-Dehydratase | dTDPglucose => H2O + dTDP-4-oxo-6-deoxy-D-glucose | cytosol | 4.2.1.46 | peo:AS203_04620 | -
rxn02000_c: dTDP-4-dehydro-6-deoxy-D-glucose 3,5-epimerase | dTDP-4-oxo-6-deoxy-D-glucose <=> dTDP-4-oxo-L-rhamnose | cytosol | 5.1.3.13 | peo:AS203_05710 or lib:E4T55_12895 | -
rxn32259_c: Dtdp-4-Dehydrorhamnose Reductase | NADPH + H+ + dTDP-4-oxo-L-rhamnose <=> dTDP-rhamnose + NADP | cytosol | 1.1.1.133 | peo:AS203_03725 | -
rxn34232_c: Hexokinase | ATP + D-Glucose <=> ADP + H+ + D-glucose-6-phosphate | cytosol | 2.7.1.1, 2.7.1.2 | peo:AS203_03710 or myl:C3E77_01360 or peo:AS203_10350 or gph:GEMMAAP_11250 | -